Pathway: Integrated stress response (ISR) signaling pathway - Methanobacterium sp. ACI-7
KEGG pathway meac04156
Organism: Methanobacterium sp. ACI-7 (Prokaryotes > Archaea > Methanobacteriota > Methanobacterium)
The steps and any description are KEGG's general ones. This genome's genes are matched to them by orthology.
Only part of this genome's gene assignments is listed here.
Class: Cellular Processes > Cell growth and death

Genes
dnaK (ACBM69_03920): molecular chaperone DnaK [K04043]
